Pseudomonas_aeruginosa_RSW1_SEED_model (liaochen1988/Source_code_for_Pseudomonas_Metabolomics_Paper): Lysine biosynthesis
Organism: Pseudomonas aeruginosa
8 reactions and 4 genes.
The model file names no subsystems; reactions are grouped by the subsystem or pathway that their identifiers have in BiGG, VMH, KEGG or MetaCyc, so a group may be only a fragment of its pathway.

1. rxn03012 (rxn03012_c0), EC 3.5.99.-
   L-2-Amino-6-oxopimelate → H2O + H+ + tetrahydrodipicolinate  (cytosol_0)
   Genes: unknown gene

2. Succinyl CoA 2 3 4 5 tetrahydropyridine 2 6 dicarboxylate N succinyltransferase (rxn03031_c0), EC 2.3.1.117
   CoA + N-Succinyl-L-2-amino-6-oxopimelate → H2O + Succinyl-CoA + tetrahydrodipicolinate  (cytosol_0)
   Genes: fig|287.6644.peg.1415 or fig|287.6644.peg.1415

3. N-Succinyl-LL-2,6-diaminoheptanedioate amidohydrolase (rxn01973_c0), EC 3.5.1.18
   H2O + N-Succinyl-L-2,6-diaminopimelate ⇌ Succinate + LL-2,6-Diaminopimelate  (cytosol_0)
   Genes: fig|287.6644.peg.4592

4. LL-2,6-Diaminoheptanedioate 2-epimerase (rxn01974_c0), EC 5.1.1.7
   LL-2,6-Diaminopimelate ⇌ meso-2,6-Diaminopimelate  (cytosol_0)
   Genes: fig|287.6644.peg.6286

5. meso 2 6 diaminoheptanedioate carboxy lyase L lysine forming (rxn00313_c0), EC 4.1.1.20
   H+ + meso-2,6-Diaminopimelate ⇌ CO2 + L-Lysine  (cytosol_0)
   Genes: fig|287.6644.peg.6285

6. UDP N acetylmuramoyl L alanyl D glutamate L meso 2 6 diaminoheptanedioate gamma ligase ADP forming (rxn02011_c0), EC 6.3.2.13
   ATP + meso-2,6-Diaminopimelate + UDP-N-acetylmuramoyl-L-alanyl-D-glutamate → H+ + Phosphate + UDP-N-acetylmuramoyl-L-alanyl-D-gamma-glutamyl-meso-2-6-diaminopimelate + ADP  (cytosol_0)
   Genes: unknown gene

7. UDP N acetylmuramoyl L alanyl D glutamyl meso 2 6 diaminoheptanedioate D alanyl D alanine ligaseADP forming (rxn03164_c0), EC 6.3.2.10, 6.3.2.15
   Ala-Ala + UDP-N-acetylmuramoyl-L-alanyl-D-gamma-glutamyl-meso-2-6-diaminopimelate + ATP → UDP-N-acetylmuramoyl-L-alanyl-D-glutamyl-6-carboxy-L-lysyl-D-alanyl- D-alanine + Phosphate + ADP + H+  (cytosol_0)
   Genes: unknown gene

8. L-2-Aminoadipate:2-oxoglutarate aminotransferase (rxn01423_c0), EC 2.6.1.39
   L-Glutamate + 2-Oxoadipate → L-2-Aminoadipate + 2-Oxoglutarate  (cytosol_0)
   Genes: unknown gene

Genes: fig|287.6644.peg.6286, fig|287.6644.peg.6285, fig|287.6644.peg.1415, fig|287.6644.peg.4592